One subsystem of NT5037 (franciscozorrilla/melanie_screen_GEMs), a genome-scale metabolic model of an organism or community that the file does not name: 3 reactions and 4 genes.
The model file names no subsystems; reactions are grouped by the subsystem or pathway that their identifiers have in BiGG, VMH, KEGG or MetaCyc, so a group may be only a fragment of its pathway.

- ATP + Bicarbonate + Pyruvate => ADP + H+ + Oxaloacetate + Phosphate in the cytosol. Pyruvate carboxylase (EC 6.4.1.1), encoded by NC_014376_1_1318 or NC_014376_1_1320.
- NAD+ + Dihydrolipoamide => H+ + NADH + Lipoamide in the cytosol. Pyruvate dehydrogenase (dihydrolipoamide dehydrogenase) reversible (EC 1.8.1.4), encoded by NC_014376_1_1517 or NC_014376_1_2824.
- 2-Oxoglutarate + H+ + Lipoamide <=> CO2 + S Succinyldihydrolipoamide in the cytosol. Oxoglutarate dehydrogenase (lipoamide) (EC 1.2.4.2), no gene assigned.

Subsystem: TCA cycle